One subsystem of EMBL GEMs Acidaminococcus intestini RyC MR95, a genome-scale metabolic model of Acidaminococcus intestini RyC MR95: 14 reactions and 14 genes.
The model file names no subsystems; reactions are grouped by the subsystem or pathway that their identifiers have in BiGG, VMH, KEGG or MetaCyc, so a group may be only a fragment of its pathway.

- Allantoate + H2O <-> (-)-Ureidoglycolate + Urea in the cytosol. Allantoate amidinohydrolase  reversible (EC 3.5.3.4), encoded by WP_009014913.1.
- ATP + Alpha-D-Ribose 5-phosphate <-> AMP + H+ + 5-Phospho-alpha-D-ribose 1-diphosphate in the cytosol. Phosphoribosylpyrophosphate synthetase (EC 2.7.6.1), encoded by NQ562_RS02720.
- ATP + 5-Phospho-alpha-D-ribose 1-diphosphate -> Diphosphate + 1-(5-Phosphoribosyl)-ATP in the cytosol. ATP phosphoribosyltransferase (EC 2.4.2.17), encoded by hisG.
- H2O + 1-(5-Phosphoribosyl)-ATP -> H+ + Diphosphate + 1-(5-Phosphoribosyl)-AMP in the cytosol. Phosphoribosyl-ATP pyrophosphatase (EC 3.6.1.31), encoded by WP_009014773.1.
- H2O + 1-(5-Phosphoribosyl)-AMP -> 1-(5-Phosphoribosyl)-5-[(5-phosphoribosylamino)methylideneamino]imidazole-4-carboxamide in the cytosol. Phosphoribosyl-AMP cyclohydrolase (EC 3.5.4.19), encoded by WP_009014773.1.
- 1-(5-Phosphoribosyl)-5-[(5-phosphoribosylamino)methylideneamino]imidazole-4-carboxamide <-> 5-[(5-phospho-1-deoxyribulos-1-ylamino)methylideneamino]-1-(5-phosphoribosyl)imidazole-4-carboxamide in the cytosol. 1-(5-phosphoribosyl)-5-[(5-phosphoribosylamino)methylideneamino)imidazole-4-carboxamide isomerase (EC 5.3.1.16), encoded by WP_009014775.1.
- L-Glutamine + 5-[(5-phospho-1-deoxyribulos-1-ylamino)methylideneamino]-1-(5-phosphoribosyl)imidazole-4-carboxamide -> 5-Amino-1-(5-Phospho-D-ribosyl)imidazole-4-carboxamide + D-erythro-1-(Imidazol-4-yl)glycerol 3-phosphate + L-Glutamate + H+ in the cytosol. Imidazole-glycerol-3-phosphate synthase (EC 4.1.3.-), encoded by hisF or (hisF and hisH).
- D-erythro-1-(Imidazol-4-yl)glycerol 3-phosphate -> H2O + 3-(Imidazol-4-yl)-2-oxopropyl phosphate in the cytosol. Imidazoleglycerol-phosphate dehydratase (EC 4.2.1.19), no gene assigned.
- L-Glutamate + 3-(Imidazol-4-yl)-2-oxopropyl phosphate -> 2-Oxoglutarate + L-Histidinol phosphate in the cytosol. Histidinol-phosphate transaminase (EC 2.6.1.9), encoded by NQ562_RS06965.
- H2O + L-Histidinol phosphate -> L-Histidinol + Phosphate in the cytosol. Histidinol-phosphatase (EC 3.1.3.15), encoded by NQ562_RS10050.
- H2O + L-Histidinol + 2 NAD+ -> 3 H+ + L-Histidine + 2 NADH in the cytosol. Histidinol dehydrogenase (EC 1.1.1.23), encoded by hisD.
- L-Histidine -> Ammonium + Urocanate in the cytosol. Histidase r (EC 4.3.1.3), encoded by NQ562_RS00925 or hutH.
- H2O + Urocanate -> 4-Imidazolone-5-propanoate in the cytosol. Urocanase (EC 4.2.1.49), encoded by NQ562_RS00940.
- H2O + 4-Imidazolone-5-propanoate -> H+ + N-Formimidoyl-L-glutamate in the cytosol. Imidazolonepropionase (EC 3.5.2.7), encoded by hutI.

Genes: WP_009014913.1, hisG, NQ562_RS00925, hutH, hisD, NQ562_RS10050, NQ562_RS06965, hisF, hisH, hutI, WP_009014773.1, WP_009014775.1, NQ562_RS02720, NQ562_RS00940

Subsystem: Histidine metabolism